Cardiolipin Biosynthesis CL(20:4(5Z,8Z,11Z,14Z)/18:2(9Z,12Z)/18:1(9Z)/18:2(9Z,11Z)) (SMP0242910)

Organism: Homo sapiens
Category: Metabolite Pathway / Metabolic

Summary:
Cardiolipin (CL) is an important component of the inner mitochondrial membrane where it constitutes about 20% of the total lipid composition. It is essential for the optimal function of numerous enzymes that are involved in mitochondrial energy metabolism (Wikipedia). Cardiolipin biosynthesis occurs mainly in the mitochondria, but there also exists an alternative synthesis route for CDP-diacylglycerol that takes place in the endoplasmic reticulum. This second route may supplement this pathway. All membrane-localized enzymes are coloured dark green in the image. First, dihydroxyacetone phosphate (or glycerone phosphate) from glycolysis is used by the cytosolic enzyme glycerol-3-phosphate dehydrogenase [NAD(+)] to synthesize sn-glycerol 3-phosphate. Second, the mitochondrial outer membrane enzyme glycerol-3-phosphate acyltransferase esterifies an acyl-group to the sn-1 position of sn-glycerol 3-phosphate to form 1-acyl-sn-glycerol 3-phosphate (lysophosphatidic acid or LPA). Third, the enzyme 1-acyl-sn-glycerol-3-phosphate acyltransferase converts LPA into phosphatidic acid (PA or 1,2-diacyl-sn-glycerol 3-phosphate) by esterifying an acyl-group to the sn-2 position of the glycerol backbone. PA is then transferred to the inner mitochondrial membrane to continue cardiolipin synthesis. Fourth, magnesium-dependent phosphatidate cytidylyltransferase catalyzes the conversion of PA into CDP-diacylglycerol. Fifth, CDP-diacylglycerol--glycerol-3-phosphate 3-phosphatidyltransferase synthesizes phosphatidylglycerophosphate (PGP). Sixth, phosphatidylglycerophosphatase and protein-tyrosine phosphatase dephosphorylates PGP to form phosphatidylglycerol (PG). Last, cardiolipin synthase catalyzes the synthesis of cardiolipin by transferring a phosphatidyl group from a second CDP-diacylglycerol to PG. It requires a divalent metal cation cofactor.

Reactions among these elements:
1. Dihydroxyacetone phosphate + NADH => Glycerol 3-phosphate + NAD; catalyst: Glycerol-3-phosphate dehydrogenase [NAD(+)], cytoplasmic (GPD1)
2. Arachidonyl-CoA + Glycerol 3-phosphate => Coenzyme A + LysoPA(20:4(5Z,8Z,11Z,14Z)/0:0); catalyst: Glycerol-3-phosphate acyltransferase (GPAM)
3. LysoPA(20:4(5Z,8Z,11Z,14Z)/0:0) + Linoleoyl-CoA => PA(20:4(5Z,8Z,11Z,14Z)/18:2(9Z,12Z)) + Coenzyme A; catalyst: 1-Acyl-sn-glycerol-3-phosphate acyltransferase epsilon (AGPAT5)
4. Cytidine triphosphate + PA(20:4(5Z,8Z,11Z,14Z)/18:2(9Z,12Z)) => Pyrophosphate + CDP-DG(20:4(5Z,8Z,11Z,14Z)/18:2(9Z,12Z)); catalyst: Phosphatidate cytidylyltransferase 2 (CDS2)
5. CDP-DG(20:4(5Z,8Z,11Z,14Z)/18:2(9Z,12Z)) + Glycerol 3-phosphate => PGP(20:4(5Z,8Z,11Z,14Z)/18:2(9Z,12Z)) + Cytidine monophosphate; catalyst: CDP-diacylglycerol--glycerol-3-phosphate 3-phosphatidyltransferase, mitochondrial (PGS1)

Proteins:
Glycerol-3-phosphate dehydrogenase [NAD(+)], cytoplasmic (GPD1, P21695); 1-Acyl-sn-glycerol-3-phosphate acyltransferase epsilon (AGPAT5, Q9NUQ2); Phosphatidate cytidylyltransferase 2 (CDS2, O95674); CDP-diacylglycerol--glycerol-3-phosphate 3-phosphatidyltransferase, mitochondrial (PGS1, Q32NB8); Phosphatidylglycerophosphatase and protein-tyrosine phosphatase 1 (PTPMT1, Q8WUK0); Cardiolipin synthase (CRLS1, Q9UJA2); Glycerol-3-phosphate acyltransferase

Genes in the diagram:
GPAM

Metabolites:
Arachidonyl-CoA; CDP-DG(20:4(5Z,8Z,11Z,14Z)/18:2(9Z,12Z)); Coenzyme A; Cytidine monophosphate; Cytidine triphosphate; Dihydroxyacetone phosphate; Glycerol 3-phosphate; Hydrogen Ion; Linoleoyl-CoA; LysoPA(20:4(5Z,8Z,11Z,14Z)/0:0); NAD; NADH; PA(20:4(5Z,8Z,11Z,14Z)/18:2(9Z,12Z)); PG(16:0/16:0); PGP(20:4(5Z,8Z,11Z,14Z)/18:2(9Z,12Z)); Phosphate; Pyrophosphate; Water

References:
PMID 16678169, PMID 21173190, PMID 22409430, PMID 16460752, PMID 24549054, PMID 7772607, PMID 14702039, PMID 17974005